Inositol phosphate metabolism in Gardnerella vaginalis 41V
Subsystem of 907262.3 (emmamglass/Gardnerella_Pangenome), a genome-scale metabolic model of Gardnerella vaginalis 41V. It holds 3 reactions and 1 gene.
The model file names no subsystems; reactions are grouped by the subsystem or pathway that their identifiers have in BiGG, VMH, KEGG or MetaCyc, so a group may be only a fragment of its pathway.
Identifiers like gvg:HMPREF0421_20796 are KEGG genes, often of other species, which seem to stand in for this genome's matching genes.

1. 1D-myo-Inositol 1-phosphate phosphohydrolase, EC 3.1.3.25
   Inositol 1-phosphate + H2O => L-Inositol + Phosphate  (cytosol)
   Genes: gvg:HMPREF0421_20796

2. CDPdiacylglycerol:myo-inositol 3-phosphatidyltransferase, EC 2.7.8.11
   L-Inositol + CDP-diacylglycerol <=> 1-Phosphatidyl-myo-inositol + CMP + H+  (cytosol)

3. 1D-myo-Inositol 4-phosphate phosphohydrolase, EC 3.1.3.25
   Inositol 4-phosphate + H2O => Phosphate + L-Inositol  (cytosol)
   Genes: gvg:HMPREF0421_20796